One subsystem of Path2Models BMID000000142739, a genome-scale metabolic model of Buchnera aphidicola subsp. Acyrthosiphon pisum (strain JF99): 3 reactions and 2 genes.
The model assigns no subsystems; reactions are grouped by the KEGG pathway of their KEGG reaction, so a group may be only a fragment of its pathway. Arrows are two-way because the pipeline did not curate directions.

1. Reduced flavodoxin:dinitrogen oxidoreductase (ATP-hydrolysing), EC 1.19.6.1
   H2O + ATP + 6 a reduced flavodoxin + dinitrogen <=> 2 NH4(+) + 6 an oxidized flavodoxin + ADP + phosphate  (intracellular)
   Genes: CWS_01555

2. reduced ferredoxin:dinitrogen oxidoreductase (ATP-hydrolysing), EC 1.18.6.1
   8 H(+) + 8 reduced ferredoxin + 16 H2O + 16 ATP + dinitrogen <=> 2 NH4(+) + 8 oxidized ferredoxin + 16 ADP + 16 phosphate + H2  (intracellular)
   Genes: CWS_01555

3. carbonate hydro-lyase (carbon-dioxide-forming), EC 1.6.5.4, 4.2.1.1
   H(+) + bicarbonate <=> CO(2) + H2O  (intracellular)
   Genes: MetaCyc_MONOMER_5939

Subsystem: Nitrogen metabolism